Pathway: DNA replication - Bacillus cereus FRI-35
KEGG pathway bcer03030
Organism: Bacillus cereus FRI-35 (Prokaryotes > Bacteria > Bacilli > Bacillus)
Genes are placed on KEGG's reference pathway by orthology. The organism may not use every step.
Class: Genetic Information Processing > Replication and repair

## Genes
  BCK_17195: DNA polymerase III subunit epsilon [K02342; EC 2.7.7.7]
  dnaE (BCK_12200): DNA polymerase III DnaE [K02337; EC 2.7.7.7]
  polC (BCK_16160): DNA polymerase III PolC [K03763; EC 2.7.7.7]
  BCK_07760: DNA polymerase III subunits gamma and tau [K02343; EC 2.7.7.7]
  BCK_07720: DNA polymerase III subunit delta' [K02341; EC 2.7.7.7]
  holA (BCK_13565): DNA polymerase III subunit delta [K02340; EC 2.7.7.7]
  BCK_07840: DNA polymerase III subunit beta [K02338; EC 2.7.7.7]
  BCK_21395: DNA polymerase III subunit beta [K02338; EC 2.7.7.7]
  BCK_27008: DNA polymerase III, beta subunit [K02338; EC 2.7.7.7]
  BCK_03575: replicative DNA helicase [K02314; EC 5.6.2.3]
  BCK_07950: replicative DNA helicase [K02314; EC 5.6.2.3]
  dnaG (BCK_13710): DNA primase [K02316; EC 2.7.7.101]
  BCK_07925: single-stranded DNA-binding protein [K03111]
  BCK_23825: single-stranded DNA-binding protein [K03111]
  BCK_00445: hypothetical protein [K03469; EC 3.1.26.4]
  rnhA (BCK_00460): ribonuclease H [K03469; EC 3.1.26.4]
  rnhB (BCK_16065): ribonuclease HII [K03470; EC 3.1.26.4]
  BCK_12465: ribonuclease HIII [K03471; EC 3.1.26.4]
  BCK_12285: DNA polymerase I [K02335; EC 2.7.7.7]
  ligA (BCK_06380): NAD-dependent DNA ligase LigA [K01972; EC 6.5.1.2]
